ecModel_batch (SysBioChalmers/workshops): Fatty acid degradation (part 2 of 2)
Organism: Saccharomyces cerevisiae S288C
190 reactions and 19 genes.

104. delta3,delta2-enoyl-CoA isomerase (trans-tetradec-3-enoyl-CoA) (No1) (r_2300No1)
   trans-tetradec-3-enoyl-CoA [peroxisome] + 4.2735e-05 prot_Q05871 [cytoplasm] → trans-tetradec-2-enoyl-CoA [peroxisome]
   Genes: ECI1 [YLR284C]

105. acetyl-CoA C-acetyltransferase (No1) (r_0103No1)
   2 acetyl-CoA + 3.0864e-07 prot_P41338 → acetoacetyl-CoA + CoA  (cytoplasm)
   Genes: ERG10 [YPL028W]

106. acetyl-CoA C-acetyltransferase (reversible) (No1) (r_0103_REVNo1)
   acetoacetyl-CoA + CoA + 5.5556e-11 prot_P41338 → 2 acetyl-CoA  (cytoplasm)
   Genes: ERG10 [YPL028W]

107. acetyl-CoA C-acetyltransferase (No1) (r_0104No1)
   2 acetyl-CoA [mitochondrion] + 3.0864e-07 prot_P41338 [cytoplasm] → acetoacetyl-CoA [mitochondrion] + CoA [mitochondrion]
   Genes: ERG10 [YPL028W]

108. acetyl-CoA C-acetyltransferase (reversible) (No1) (r_0104_REVNo1)
   acetoacetyl-CoA [mitochondrion] + CoA [mitochondrion] + 5.5556e-11 prot_P41338 [cytoplasm] → 2 acetyl-CoA [mitochondrion]
   Genes: ERG10 [YPL028W]

109. alcohol dehydrogenase (ethanol to acetaldehyde) (No1) (r_0163No1)
   ethanol + NAD + 1.9425e-06 prot_P00331 → acetaldehyde + H+ + NADH  (cytoplasm)
   Genes: ADH2 [YMR303C]

110. alcohol dehydrogenase, (acetaldehyde to ethanol) (arm) (arm_r_2115)
   acetaldehyde + H+ + NADH → pmet_r_2115  (cytoplasm)
   Genes: ADH5 [YBR145W] or ADH1 [YOL086C]

111. alcohol dehydrogenase, (acetaldehyde to ethanol) (No1) (r_2115No1)
   9.8155e-07 prot_P38113 + pmet_r_2115 → ethanol + NAD  (cytoplasm)
   Genes: ADH5 [YBR145W]

112. alcohol dehydrogenase, (acetaldehyde to ethanol) (No2) (r_2115No2)
   3.0864e-07 prot_P00330 + pmet_r_2115 → ethanol + NAD  (cytoplasm)
   Genes: ADH1 [YOL086C]

113. fatty-acid--CoA ligase (dodecanoate), ER membrane (No1) (r_2194No1)
   CoA [endoplasmic reticulum membrane] + ATP [endoplasmic reticulum membrane] + laurate [endoplasmic reticulum membrane] + 0.0095785 prot_P30624 [cytoplasm] → lauroyl-CoA [endoplasmic reticulum membrane] + AMP [endoplasmic reticulum membrane] + diphosphate [endoplasmic reticulum membrane]
   Genes: FAA1 [YOR317W]

114. fatty-acid--CoA ligase (dodecanoate), ER membrane (reversible) (No1) (r_2194_REVNo1)
   lauroyl-CoA [endoplasmic reticulum membrane] + AMP [endoplasmic reticulum membrane] + diphosphate [endoplasmic reticulum membrane] + 0.00079271 prot_P30624 [cytoplasm] → CoA [endoplasmic reticulum membrane] + ATP [endoplasmic reticulum membrane] + laurate [endoplasmic reticulum membrane]
   Genes: FAA1 [YOR317W]

115. fatty-acid--CoA ligase (tetradecanoate), ER membrane (arm) (arm_r_2195)
   CoA + ATP + myristate → pmet_r_2195  (endoplasmic reticulum membrane)
   Genes: FAA4 [YMR246W] or FAA1 [YOR317W]

116. fatty-acid--CoA ligase (tetradecanoate), ER membrane (No1) (r_2195No1)
   pmet_r_2195 [endoplasmic reticulum membrane] + 0.0095785 prot_P47912 [cytoplasm] → myristoyl-CoA [endoplasmic reticulum membrane] + AMP [endoplasmic reticulum membrane] + diphosphate [endoplasmic reticulum membrane]
   Genes: FAA4 [YMR246W]

117. fatty-acid--CoA ligase (tetradecanoate), ER membrane (reversible) (arm) (arm_r_2195_REV)
   myristoyl-CoA + AMP + diphosphate → pmet_r_2195_REV  (endoplasmic reticulum membrane)
   Genes: FAA4 [YMR246W] or FAA1 [YOR317W]

118. fatty-acid--CoA ligase (tetradecanoate), ER membrane (reversible) (No1) (r_2195_REVNo1)
   0.00079271 prot_P47912 [cytoplasm] + pmet_r_2195_REV [endoplasmic reticulum membrane] → CoA [endoplasmic reticulum membrane] + ATP [endoplasmic reticulum membrane] + myristate [endoplasmic reticulum membrane]
   Genes: FAA4 [YMR246W]

119. fatty-acid--CoA ligase (tetradecanoate), ER membrane (reversible) (No2) (r_2195_REVNo2)
   0.00079271 prot_P30624 [cytoplasm] + pmet_r_2195_REV [endoplasmic reticulum membrane] → CoA [endoplasmic reticulum membrane] + ATP [endoplasmic reticulum membrane] + myristate [endoplasmic reticulum membrane]
   Genes: FAA1 [YOR317W]

120. fatty-acid--CoA ligase (tetradecanoate), ER membrane (No2) (r_2195No2)
   0.0095785 prot_P30624 [cytoplasm] + pmet_r_2195 [endoplasmic reticulum membrane] → myristoyl-CoA [endoplasmic reticulum membrane] + AMP [endoplasmic reticulum membrane] + diphosphate [endoplasmic reticulum membrane]
   Genes: FAA1 [YOR317W]

121. fatty-acid--CoA ligase (hexadecanoate), ER membrane (arm) (arm_r_2196)
   CoA + ATP + palmitate → pmet_r_2196  (endoplasmic reticulum membrane)
   Genes: FAA4 [YMR246W] or FAA1 [YOR317W]

122. fatty-acid--CoA ligase (hexadecanoate), ER membrane (No1) (r_2196No1)
   0.0095785 prot_P47912 [cytoplasm] + pmet_r_2196 [endoplasmic reticulum membrane] → palmitoyl-CoA [endoplasmic reticulum membrane] + AMP [endoplasmic reticulum membrane] + diphosphate [endoplasmic reticulum membrane]
   Genes: FAA4 [YMR246W]

123. fatty-acid--CoA ligase (hexadecanoate), ER membrane (reversible) (arm) (arm_r_2196_REV)
   palmitoyl-CoA + AMP + diphosphate → pmet_r_2196_REV  (endoplasmic reticulum membrane)
   Genes: FAA4 [YMR246W] or FAA1 [YOR317W]

124. fatty-acid--CoA ligase (hexadecanoate), ER membrane (reversible) (No1) (r_2196_REVNo1)
   0.00079271 prot_P47912 [cytoplasm] + pmet_r_2196_REV [endoplasmic reticulum membrane] → CoA [endoplasmic reticulum membrane] + ATP [endoplasmic reticulum membrane] + palmitate [endoplasmic reticulum membrane]
   Genes: FAA4 [YMR246W]

125. fatty-acid--CoA ligase (hexadecanoate), ER membrane (reversible) (No2) (r_2196_REVNo2)
   0.00079271 prot_P30624 [cytoplasm] + pmet_r_2196_REV [endoplasmic reticulum membrane] → CoA [endoplasmic reticulum membrane] + ATP [endoplasmic reticulum membrane] + palmitate [endoplasmic reticulum membrane]
   Genes: FAA1 [YOR317W]

126. fatty-acid--CoA ligase (hexadecanoate), ER membrane (No2) (r_2196No2)
   0.0095785 prot_P30624 [cytoplasm] + pmet_r_2196 [endoplasmic reticulum membrane] → palmitoyl-CoA [endoplasmic reticulum membrane] + AMP [endoplasmic reticulum membrane] + diphosphate [endoplasmic reticulum membrane]
   Genes: FAA1 [YOR317W]

127. fatty-acid--CoA ligase (hexadecenoate), ER membrane (arm) (arm_r_2197)
   CoA + ATP + palmitoleate → pmet_r_2197  (endoplasmic reticulum membrane)
   Genes: FAA4 [YMR246W] or FAA1 [YOR317W]

128. fatty-acid--CoA ligase (hexadecenoate), ER membrane (No1) (r_2197No1)
   0.0095785 prot_P47912 [cytoplasm] + pmet_r_2197 [endoplasmic reticulum membrane] → palmitoleoyl-CoA(4-) [endoplasmic reticulum membrane] + AMP [endoplasmic reticulum membrane] + diphosphate [endoplasmic reticulum membrane]
   Genes: FAA4 [YMR246W]

129. fatty-acid--CoA ligase (hexadecenoate), ER membrane (reversible) (arm) (arm_r_2197_REV)
   palmitoleoyl-CoA(4-) + AMP + diphosphate → pmet_r_2197_REV  (endoplasmic reticulum membrane)
   Genes: FAA4 [YMR246W] or FAA1 [YOR317W]

130. fatty-acid--CoA ligase (hexadecenoate), ER membrane (reversible) (No1) (r_2197_REVNo1)
   0.00079271 prot_P47912 [cytoplasm] + pmet_r_2197_REV [endoplasmic reticulum membrane] → CoA [endoplasmic reticulum membrane] + ATP [endoplasmic reticulum membrane] + palmitoleate [endoplasmic reticulum membrane]
   Genes: FAA4 [YMR246W]

131. fatty-acid--CoA ligase (hexadecenoate), ER membrane (reversible) (No2) (r_2197_REVNo2)
   0.00079271 prot_P30624 [cytoplasm] + pmet_r_2197_REV [endoplasmic reticulum membrane] → CoA [endoplasmic reticulum membrane] + ATP [endoplasmic reticulum membrane] + palmitoleate [endoplasmic reticulum membrane]
   Genes: FAA1 [YOR317W]

132. fatty-acid--CoA ligase (hexadecenoate), ER membrane (No2) (r_2197No2)
   0.0095785 prot_P30624 [cytoplasm] + pmet_r_2197 [endoplasmic reticulum membrane] → palmitoleoyl-CoA(4-) [endoplasmic reticulum membrane] + AMP [endoplasmic reticulum membrane] + diphosphate [endoplasmic reticulum membrane]
   Genes: FAA1 [YOR317W]

133. fatty-acid--CoA ligase (octadecanoate), ER membrane (arm) (arm_r_2198)
   CoA + ATP + stearate → pmet_r_2198  (endoplasmic reticulum membrane)
   Genes: FAA4 [YMR246W] or FAA1 [YOR317W]

134. fatty-acid--CoA ligase (octadecanoate), ER membrane (No1) (r_2198No1)
   0.0095785 prot_P47912 [cytoplasm] + pmet_r_2198 [endoplasmic reticulum membrane] → stearoyl-CoA [endoplasmic reticulum membrane] + AMP [endoplasmic reticulum membrane] + diphosphate [endoplasmic reticulum membrane]
   Genes: FAA4 [YMR246W]

135. fatty-acid--CoA ligase (octadecanoate), ER membrane (reversible) (arm) (arm_r_2198_REV)
   stearoyl-CoA + AMP + diphosphate → pmet_r_2198_REV  (endoplasmic reticulum membrane)
   Genes: FAA4 [YMR246W] or FAA1 [YOR317W]

136. fatty-acid--CoA ligase (octadecanoate), ER membrane (reversible) (No1) (r_2198_REVNo1)
   0.00079271 prot_P47912 [cytoplasm] + pmet_r_2198_REV [endoplasmic reticulum membrane] → CoA [endoplasmic reticulum membrane] + ATP [endoplasmic reticulum membrane] + stearate [endoplasmic reticulum membrane]
   Genes: FAA4 [YMR246W]

137. fatty-acid--CoA ligase (octadecanoate), ER membrane (reversible) (No2) (r_2198_REVNo2)
   0.00079271 prot_P30624 [cytoplasm] + pmet_r_2198_REV [endoplasmic reticulum membrane] → CoA [endoplasmic reticulum membrane] + ATP [endoplasmic reticulum membrane] + stearate [endoplasmic reticulum membrane]
   Genes: FAA1 [YOR317W]

138. fatty-acid--CoA ligase (octadecanoate), ER membrane (No2) (r_2198No2)
   0.0095785 prot_P30624 [cytoplasm] + pmet_r_2198 [endoplasmic reticulum membrane] → stearoyl-CoA [endoplasmic reticulum membrane] + AMP [endoplasmic reticulum membrane] + diphosphate [endoplasmic reticulum membrane]
   Genes: FAA1 [YOR317W]

139. fatty-acid--CoA ligase (octadecenoate), ER membrane (arm) (arm_r_2199)
   CoA + ATP + oleate → pmet_r_2199  (endoplasmic reticulum membrane)
   Genes: FAA4 [YMR246W] or FAA1 [YOR317W]

140. fatty-acid--CoA ligase (octadecenoate), ER membrane (No1) (r_2199No1)
   0.0095785 prot_P47912 [cytoplasm] + pmet_r_2199 [endoplasmic reticulum membrane] → oleoyl-CoA [endoplasmic reticulum membrane] + AMP [endoplasmic reticulum membrane] + diphosphate [endoplasmic reticulum membrane]
   Genes: FAA4 [YMR246W]

141. fatty-acid--CoA ligase (octadecenoate), ER membrane (reversible) (arm) (arm_r_2199_REV)
   oleoyl-CoA + AMP + diphosphate → pmet_r_2199_REV  (endoplasmic reticulum membrane)
   Genes: FAA4 [YMR246W] or FAA1 [YOR317W]

142. fatty-acid--CoA ligase (octadecenoate), ER membrane (reversible) (No1) (r_2199_REVNo1)
   0.00079271 prot_P47912 [cytoplasm] + pmet_r_2199_REV [endoplasmic reticulum membrane] → CoA [endoplasmic reticulum membrane] + ATP [endoplasmic reticulum membrane] + oleate [endoplasmic reticulum membrane]
   Genes: FAA4 [YMR246W]

143. fatty-acid--CoA ligase (octadecenoate), ER membrane (reversible) (No2) (r_2199_REVNo2)
   0.00079271 prot_P30624 [cytoplasm] + pmet_r_2199_REV [endoplasmic reticulum membrane] → CoA [endoplasmic reticulum membrane] + ATP [endoplasmic reticulum membrane] + oleate [endoplasmic reticulum membrane]
   Genes: FAA1 [YOR317W]

144. fatty-acid--CoA ligase (octadecenoate), ER membrane (No2) (r_2199No2)
   0.0095785 prot_P30624 [cytoplasm] + pmet_r_2199 [endoplasmic reticulum membrane] → oleoyl-CoA [endoplasmic reticulum membrane] + AMP [endoplasmic reticulum membrane] + diphosphate [endoplasmic reticulum membrane]
   Genes: FAA1 [YOR317W]

145. fatty-acid--CoA ligase (dodecanoate), lipid particle (No1) (r_2200No1)
   CoA [lipid particle] + ATP [lipid particle] + laurate [lipid particle] + 0.0095785 prot_P30624 [cytoplasm] → diphosphate [lipid particle] + AMP [lipid particle] + lauroyl-CoA [lipid particle]
   Genes: FAA1 [YOR317W]

146. fatty-acid--CoA ligase (dodecanoate), lipid particle (reversible) (No1) (r_2200_REVNo1)
   diphosphate [lipid particle] + AMP [lipid particle] + lauroyl-CoA [lipid particle] + 0.00079271 prot_P30624 [cytoplasm] → CoA [lipid particle] + ATP [lipid particle] + laurate [lipid particle]
   Genes: FAA1 [YOR317W]

147. fatty-acid--CoA ligase (tetradecanoate), lipid particle (arm) (arm_r_2201)
   CoA + ATP + myristate → pmet_r_2201  (lipid particle)
   Genes: FAA4 [YMR246W] or FAA1 [YOR317W]

148. fatty-acid--CoA ligase (tetradecanoate), lipid particle (No1) (r_2201No1)
   0.0095785 prot_P47912 [cytoplasm] + pmet_r_2201 [lipid particle] → diphosphate [lipid particle] + AMP [lipid particle] + myristoyl-CoA [lipid particle]
   Genes: FAA4 [YMR246W]

149. fatty-acid--CoA ligase (tetradecanoate), lipid particle (reversible) (arm) (arm_r_2201_REV)
   diphosphate + AMP + myristoyl-CoA → pmet_r_2201_REV  (lipid particle)
   Genes: FAA4 [YMR246W] or FAA1 [YOR317W]

150. fatty-acid--CoA ligase (tetradecanoate), lipid particle (reversible) (No1) (r_2201_REVNo1)
   0.00079271 prot_P47912 [cytoplasm] + pmet_r_2201_REV [lipid particle] → CoA [lipid particle] + ATP [lipid particle] + myristate [lipid particle]
   Genes: FAA4 [YMR246W]

151. fatty-acid--CoA ligase (tetradecanoate), lipid particle (reversible) (No2) (r_2201_REVNo2)
   0.00079271 prot_P30624 [cytoplasm] + pmet_r_2201_REV [lipid particle] → CoA [lipid particle] + ATP [lipid particle] + myristate [lipid particle]
   Genes: FAA1 [YOR317W]

152. fatty-acid--CoA ligase (tetradecanoate), lipid particle (No2) (r_2201No2)
   0.0095785 prot_P30624 [cytoplasm] + pmet_r_2201 [lipid particle] → diphosphate [lipid particle] + AMP [lipid particle] + myristoyl-CoA [lipid particle]
   Genes: FAA1 [YOR317W]

153. fatty-acid--CoA ligase (hexadecanoate), lipid particle (arm) (arm_r_2202)
   CoA + ATP + palmitate → pmet_r_2202  (lipid particle)
   Genes: FAA4 [YMR246W] or FAA1 [YOR317W]

154. fatty-acid--CoA ligase (hexadecanoate), lipid particle (No1) (r_2202No1)
   0.0095785 prot_P47912 [cytoplasm] + pmet_r_2202 [lipid particle] → diphosphate [lipid particle] + AMP [lipid particle] + palmitoyl-CoA [lipid particle]
   Genes: FAA4 [YMR246W]

155. fatty-acid--CoA ligase (hexadecanoate), lipid particle (reversible) (arm) (arm_r_2202_REV)
   diphosphate + AMP + palmitoyl-CoA → pmet_r_2202_REV  (lipid particle)
   Genes: FAA4 [YMR246W] or FAA1 [YOR317W]

156. fatty-acid--CoA ligase (hexadecanoate), lipid particle (reversible) (No1) (r_2202_REVNo1)
   0.00079271 prot_P47912 [cytoplasm] + pmet_r_2202_REV [lipid particle] → CoA [lipid particle] + ATP [lipid particle] + palmitate [lipid particle]
   Genes: FAA4 [YMR246W]

157. fatty-acid--CoA ligase (hexadecanoate), lipid particle (reversible) (No2) (r_2202_REVNo2)
   0.00079271 prot_P30624 [cytoplasm] + pmet_r_2202_REV [lipid particle] → CoA [lipid particle] + ATP [lipid particle] + palmitate [lipid particle]
   Genes: FAA1 [YOR317W]

158. fatty-acid--CoA ligase (hexadecanoate), lipid particle (No2) (r_2202No2)
   0.0095785 prot_P30624 [cytoplasm] + pmet_r_2202 [lipid particle] → diphosphate [lipid particle] + AMP [lipid particle] + palmitoyl-CoA [lipid particle]
   Genes: FAA1 [YOR317W]

159. fatty-acid--CoA ligase (hexadecenoate), lipid particle (arm) (arm_r_2203)
   CoA + ATP + palmitoleate → pmet_r_2203  (lipid particle)
   Genes: FAA4 [YMR246W] or FAA1 [YOR317W]

160. fatty-acid--CoA ligase (hexadecenoate), lipid particle (No1) (r_2203No1)
   0.0095785 prot_P47912 [cytoplasm] + pmet_r_2203 [lipid particle] → diphosphate [lipid particle] + AMP [lipid particle] + palmitoleoyl-CoA(4-) [lipid particle]
   Genes: FAA4 [YMR246W]

161. fatty-acid--CoA ligase (hexadecenoate), lipid particle (reversible) (arm) (arm_r_2203_REV)
   diphosphate + AMP + palmitoleoyl-CoA(4-) → pmet_r_2203_REV  (lipid particle)
   Genes: FAA4 [YMR246W] or FAA1 [YOR317W]

162. fatty-acid--CoA ligase (hexadecenoate), lipid particle (reversible) (No1) (r_2203_REVNo1)
   0.00079271 prot_P47912 [cytoplasm] + pmet_r_2203_REV [lipid particle] → CoA [lipid particle] + ATP [lipid particle] + palmitoleate [lipid particle]
   Genes: FAA4 [YMR246W]

163. fatty-acid--CoA ligase (hexadecenoate), lipid particle (reversible) (No2) (r_2203_REVNo2)
   0.00079271 prot_P30624 [cytoplasm] + pmet_r_2203_REV [lipid particle] → CoA [lipid particle] + ATP [lipid particle] + palmitoleate [lipid particle]
   Genes: FAA1 [YOR317W]

164. fatty-acid--CoA ligase (hexadecenoate), lipid particle (No2) (r_2203No2)
   0.0095785 prot_P30624 [cytoplasm] + pmet_r_2203 [lipid particle] → diphosphate [lipid particle] + AMP [lipid particle] + palmitoleoyl-CoA(4-) [lipid particle]
   Genes: FAA1 [YOR317W]

165. fatty-acid--CoA ligase (octadecanoate), lipid particle (arm) (arm_r_2204)
   CoA + ATP + stearate → pmet_r_2204  (lipid particle)
   Genes: FAA4 [YMR246W] or FAA1 [YOR317W]

166. fatty-acid--CoA ligase (octadecanoate), lipid particle (No1) (r_2204No1)
   0.0095785 prot_P47912 [cytoplasm] + pmet_r_2204 [lipid particle] → diphosphate [lipid particle] + AMP [lipid particle] + stearoyl-CoA [lipid particle]
   Genes: FAA4 [YMR246W]

167. fatty-acid--CoA ligase (octadecanoate), lipid particle (reversible) (arm) (arm_r_2204_REV)
   diphosphate + AMP + stearoyl-CoA → pmet_r_2204_REV  (lipid particle)
   Genes: FAA4 [YMR246W] or FAA1 [YOR317W]

168. fatty-acid--CoA ligase (octadecanoate), lipid particle (reversible) (No1) (r_2204_REVNo1)
   0.00079271 prot_P47912 [cytoplasm] + pmet_r_2204_REV [lipid particle] → CoA [lipid particle] + ATP [lipid particle] + stearate [lipid particle]
   Genes: FAA4 [YMR246W]

169. fatty-acid--CoA ligase (octadecanoate), lipid particle (reversible) (No2) (r_2204_REVNo2)
   0.00079271 prot_P30624 [cytoplasm] + pmet_r_2204_REV [lipid particle] → CoA [lipid particle] + ATP [lipid particle] + stearate [lipid particle]
   Genes: FAA1 [YOR317W]

170. fatty-acid--CoA ligase (octadecanoate), lipid particle (No2) (r_2204No2)
   0.0095785 prot_P30624 [cytoplasm] + pmet_r_2204 [lipid particle] → diphosphate [lipid particle] + AMP [lipid particle] + stearoyl-CoA [lipid particle]
   Genes: FAA1 [YOR317W]

171. fatty-acid--CoA ligase (octadecenoate), lipid particle (arm) (arm_r_2205)
   CoA + ATP + oleate → pmet_r_2205  (lipid particle)
   Genes: FAA4 [YMR246W] or FAA1 [YOR317W]

172. fatty-acid--CoA ligase (octadecenoate), lipid particle (No1) (r_2205No1)
   0.0095785 prot_P47912 [cytoplasm] + pmet_r_2205 [lipid particle] → diphosphate [lipid particle] + AMP [lipid particle] + oleoyl-CoA [lipid particle]
   Genes: FAA4 [YMR246W]

173. fatty-acid--CoA ligase (octadecenoate), lipid particle (reversible) (arm) (arm_r_2205_REV)
   diphosphate + AMP + oleoyl-CoA → pmet_r_2205_REV  (lipid particle)
   Genes: FAA4 [YMR246W] or FAA1 [YOR317W]

174. fatty-acid--CoA ligase (octadecenoate), lipid particle (reversible) (No1) (r_2205_REVNo1)
   0.00079271 prot_P47912 [cytoplasm] + pmet_r_2205_REV [lipid particle] → CoA [lipid particle] + ATP [lipid particle] + oleate [lipid particle]
   Genes: FAA4 [YMR246W]

175. fatty-acid--CoA ligase (octadecenoate), lipid particle (reversible) (No2) (r_2205_REVNo2)
   0.00079271 prot_P30624 [cytoplasm] + pmet_r_2205_REV [lipid particle] → CoA [lipid particle] + ATP [lipid particle] + oleate [lipid particle]
   Genes: FAA1 [YOR317W]

176. fatty-acid--CoA ligase (octadecenoate), lipid particle (No2) (r_2205No2)
   0.0095785 prot_P30624 [cytoplasm] + pmet_r_2205 [lipid particle] → diphosphate [lipid particle] + AMP [lipid particle] + oleoyl-CoA [lipid particle]
   Genes: FAA1 [YOR317W]

177. fatty-acid--CoA ligase (hexadecenoate), peroxisome (No1) (r_2206No1)
   ATP [peroxisome] + CoA [peroxisome] + palmitoleate [peroxisome] + 0.0095785 prot_P39518 [cytoplasm] → AMP [peroxisome] + diphosphate [peroxisome] + palmitoleoyl-CoA(4-) [peroxisome]
   Genes: FAA2 [YER015W]

178. acyl-CoA oxidase (palmitoleoyl-CoA) (No1) (r_2242No1)
   oxygen [peroxisome] + palmitoleoyl-CoA(4-) [peroxisome] + 3.2337e-05 prot_P13711 [cytoplasm] → hydrogen peroxide [peroxisome] + trans-2,cis-9-hexadecadienoyl-CoA [peroxisome]
   Genes: POX1 [YGL205W]

179. fatty-acid--CoA ligase (hexadecenoate), peroxisome (reversible) (No1) (r_2206_REVNo1)
   AMP [peroxisome] + diphosphate [peroxisome] + palmitoleoyl-CoA(4-) [peroxisome] + 0.00079271 prot_P39518 [cytoplasm] → ATP [peroxisome] + CoA [peroxisome] + palmitoleate [peroxisome]
   Genes: FAA2 [YER015W]

180. fatty-acid--CoA ligase (octadecenoate), peroxisome (No1) (r_2208No1)
   ATP [peroxisome] + CoA [peroxisome] + oleate [peroxisome] + 0.0095785 prot_P39518 [cytoplasm] → AMP [peroxisome] + diphosphate [peroxisome] + oleoyl-CoA [peroxisome]
   Genes: FAA2 [YER015W]

181. acyl-CoA oxidase (oleoyl-CoA) (No1) (r_2245No1)
   oleoyl-CoA [peroxisome] + oxygen [peroxisome] + 3.2337e-05 prot_P13711 [cytoplasm] → hydrogen peroxide [peroxisome] + trans-2,cis-9-octadecadienoyl-CoA [peroxisome]
   Genes: POX1 [YGL205W]

182. fatty-acid--CoA ligase (octadecenoate), peroxisome (reversible) (No1) (r_2208_REVNo1)
   AMP [peroxisome] + diphosphate [peroxisome] + oleoyl-CoA [peroxisome] + 0.00079271 prot_P39518 [cytoplasm] → ATP [peroxisome] + CoA [peroxisome] + oleate [peroxisome]
   Genes: FAA2 [YER015W]

183. fatty-acid--CoA ligase (arachidate), cell envelope (No1) (r_2209No1)
   ATP [cell envelope] + CoA [cell envelope] + arachidate [cell envelope] + 0.0095785 prot_P39002 [cytoplasm] → AMP [cell envelope] + diphosphate [cell envelope] + icosanoyl-CoA [cell envelope]
   Genes: FAA3 [YIL009W]

184. fatty-acid--CoA ligase (arachidate), cell envelope (reversible) (No1) (r_2209_REVNo1)
   AMP [cell envelope] + diphosphate [cell envelope] + icosanoyl-CoA [cell envelope] + 0.00079271 prot_P39002 [cytoplasm] → ATP [cell envelope] + CoA [cell envelope] + arachidate [cell envelope]
   Genes: FAA3 [YIL009W]

185. fatty-acid--CoA ligase (behenate), cell envelope (No1) (r_2210No1)
   ATP [cell envelope] + CoA [cell envelope] + behenate [cell envelope] + 0.0095785 prot_P39002 [cytoplasm] → AMP [cell envelope] + diphosphate [cell envelope] + docosanoyl-CoA [cell envelope]
   Genes: FAA3 [YIL009W]

186. fatty-acid--CoA ligase (behenate), cell envelope (reversible) (No1) (r_2210_REVNo1)
   AMP [cell envelope] + diphosphate [cell envelope] + docosanoyl-CoA [cell envelope] + 0.00079271 prot_P39002 [cytoplasm] → ATP [cell envelope] + CoA [cell envelope] + behenate [cell envelope]
   Genes: FAA3 [YIL009W]

187. fatty-acid--CoA ligase (lignoceric acid), cell envelope (No1) (r_2211No1)
   ATP [cell envelope] + CoA [cell envelope] + lignoceric acid [cell envelope] + 0.0095785 prot_P39002 [cytoplasm] → AMP [cell envelope] + diphosphate [cell envelope] + tetracosanoyl-CoA [cell envelope]
   Genes: FAA3 [YIL009W]

188. fatty-acid--CoA ligase (lignoceric acid), cell envelope (reversible) (No1) (r_2211_REVNo1)
   AMP [cell envelope] + diphosphate [cell envelope] + tetracosanoyl-CoA [cell envelope] + 0.00079271 prot_P39002 [cytoplasm] → ATP [cell envelope] + CoA [cell envelope] + lignoceric acid [cell envelope]
   Genes: FAA3 [YIL009W]

189. fatty-acid--CoA ligase (cerotic acid), cell envelope (No1) (r_2212No1)
   ATP [cell envelope] + CoA [cell envelope] + cerotic acid [cell envelope] + 0.0095785 prot_P39002 [cytoplasm] → AMP [cell envelope] + diphosphate [cell envelope] + hexacosanoyl-CoA [cell envelope]
   Genes: FAA3 [YIL009W]

190. fatty-acid--CoA ligase (cerotic acid), cell envelope (reversible) (No1) (r_2212_REVNo1)
   AMP [cell envelope] + diphosphate [cell envelope] + hexacosanoyl-CoA [cell envelope] + 0.00079271 prot_P39002 [cytoplasm] → ATP [cell envelope] + CoA [cell envelope] + cerotic acid [cell envelope]
   Genes: FAA3 [YIL009W]